S. cerevisiae genome-scale model (bheavner/yeast_models): Lysine metabolism
Organism: Saccharomyces cerevisiae
9 reactions.

1. Homoisocitrate dehydrogenase, mitochondrial (714), EC 1.1.1.87
   homoisocitrate + NAD(+) <=> 2-oxoadipate + CO2 + NADH  (mitochondrion)

2. Non-enzymatic reaction (1250)
   oxaloglutarate <=> 2-oxoadipate + CO2  (mitochondrion)

3. Homoaconitase, mitochondrial (720), EC 4.2.1.36
   homoisocitrate <=> but-1-ene-1,2,4-tricarboxylate  (mitochondrion)

4. 2-methylcitrate dehydratase (1249), EC 4.2.1.79
   homocitrate <=> but-1-ene-1,2,4-tricarboxylate  (mitochondrion)

5. 2-aminoadipate transaminase (1251), EC 2.6.1.39
   2-oxoadipate + L-glutamate <=> 2-oxoglutarate + L-2-aminoadipate  (cytoplasm)

6. L-aminoadipate-semialdehyde dehydrogenase (715), EC 1.2.1.31
   ATP + L-2-aminoadipate + NADPH => AMP + L-2-aminoadipate 6-semialdehyde + NADP(+) + diphosphate  (cytoplasm)

7. Saccharopine dehydrogenase [NADP+, L-glutamate-forming] (721), EC 1.5.1.10
   L-2-aminoadipate 6-semialdehyde + L-glutamate + NADPH <=> L-saccharopine + NADP(+)  (cytoplasm)

8. Saccharopine dehydrogenase [NAD+, L-lysine-forming] (713), EC 1.5.1.7
   L-saccharopine + NAD(+) <=> 2-oxoglutarate + L-lysine + NADH  (cytoplasm)

9. L-aminoadipate-semialdehyde dehydrogenase (716), EC 1.2.1.31
   ATP + L-2-aminoadipate + NADH => AMP + L-2-aminoadipate 6-semialdehyde + NAD(+) + diphosphate  (cytoplasm)